One subsystem of 1_BLASTP (AuReMe/MeneVal), a genome-scale metabolic model of an organism or community that the file does not name: 3 reactions and 9 genes.
The model file names no subsystems; reactions are grouped by the subsystem or pathway that their identifiers have in BiGG, VMH, KEGG or MetaCyc, so a group may be only a fragment of its pathway.

reaction | equation | compartment | EC | gene rule | PMID
NADH pyrophosphatase | H2O + NAD+ => β-nicotinamide D-ribonucleotide + AMP + 2 H+ | cytosol | - | c4953 | -
Nicotinamide ribonucleotide phosphohydrolase | H2O + β-nicotinamide D-ribonucleotide => phosphate + 1-(β-D ribofuranosyl)nicotinamide | cytosol | - | (c2832) or (c5454) or (c4898) or (c4895) or (c0600) or (c4895 and c4898 and c4896) or (c3311) | -
N-Ribosylnicotinamide ribohydrolase | H2O + 1-(β-D ribofuranosyl)nicotinamide => nicotinamide + D-ribofuranose + H+ | cytosol | - | c0735 | -

Genes: c4953, c2832, c5454, c4898, c4895, c0600, c4896, c3311, c0735

Subsystem: pyridine nucleotide cycling (plants)